One subsystem of AGORA2 Streptococcus pneumoniae 4027 06, a genome-scale metabolic model of Streptococcus pneumoniae 4027 06, version 2.01: 5 reactions and 3 genes.

1. Alanyl Aminopeptidase (Cys-Gly), EC 3.4.11.1, 3.4.11.2, 3.4.11.23, 3.4.13.-, 3.4.13.18
   L-cysteinylglycine + Water -> L-cysteine + Glycine  (cytosol)
   Genes: SPAR123_RS08335 or SPAR123_RS04325

2. Gamma-Glutamylcysteine Synthetase, EC 6.3.2.2
   ATP + L-cysteine + L-glutamate -> ADP + gamma-L-Glutamyl-L-cysteine + proton + hydrogenphosphate  (cytosol)

3. Glutathione Synthetase, EC 6.3.2.3
   ATP + gamma-L-Glutamyl-L-cysteine + Glycine -> ADP + Reduced glutathione + proton + hydrogenphosphate  (cytosol)

4. glutathione disulfide reductase, EC 1.8.1.7
   2 Reduced glutathione + Nicotinamide adenine dinucleotide phosphate <-> Oxidized glutathione + proton + Nicotinamide adenine dinucleotide phosphate - reduced  (cytosol)
   Genes: SPAR123_RS06885

5. Gamma-glutamyltransferase, EC 2.3.2.2
   L-cysteinylglycine + L-glutamate -> Reduced glutathione + Water  (cytosol)

Subsystem: Glutathione metabolism